Membrane Metabolism in Prevotella shahii DSM 15611 JCM 12083
Subsystem of EMBL GEMs Prevotella shahii DSM 15611 JCM 12083, a genome-scale metabolic model of Prevotella shahii DSM 15611 JCM 12083. It holds 9 reactions.
The model file names no subsystems; reactions are grouped by the subsystem or pathway that their identifiers have in BiGG, VMH, KEGG or MetaCyc, so a group may be only a fragment of its pathway.

1. FASm220
   3 H+ + (S)-Methylmalonyl-CoA + 2 NADPH + Arachidic acid -> CO2 + CoA + H2O + 2 NADP+ + Methyl behenic acid  (cytosol)

2. FASm240
   3 H+ + (S)-Methylmalonyl-CoA + 2 NADPH + Methyl behenic acid -> CO2 + CoA + H2O + 2 NADP+ + Dimethyl lignoceric acid  (cytosol)

3. FASm260
   3 H+ + (S)-Methylmalonyl-CoA + 2 NADPH + Dimethyl lignoceric acid -> CO2 + CoA + H2O + 2 NADP+ + Tri-methyl hexacosanoate  (cytosol)

4. FASm280
   3 H+ + (S)-Methylmalonyl-CoA + 2 NADPH + Tri-methyl hexacosanoate -> CO2 + CoA + H2O + 2 NADP+ + Tetra-methyl octacosanoate  (cytosol)

5. PDIMAS
   2 H+ + 2 Tetra-methyl octacosanoate + Phthiocerol A -> 2 H2O + Phthiocerol dimycocerosate A (Mtb)  (cytosol)

6. PREPTHS
   14 H+ + 2 Malonyl-CoA + 2 (S)-Methylmalonyl-CoA + 10 NADPH + Eicosanoyl-ACP (n-C20:0) -> 2 CO2 + 4 CoA + 5 H2O + 10 NADP+ + Phthiocerol precursor bound ACP  (cytosol)

7. PREPHACPH
   H2O + Phthiocerol precursor bound ACP -> Acyl carrier protein + H+ + Phthiocerol precursor  (cytosol)

8. PHTHDLS
   H+ + Phthiocerol precursor -> CO2 + Phthiodolone  (cytosol)

9. PHTHS
   S-Adenosyl-L-methionine + NADPH + Phthiodolone -> S-Adenosyl-L-homocysteine + NADP+ + Phthiocerol A  (cytosol)